# Carbon metabolism - Sphingomonas suaedae
KEGG pathway ssua01200
Organism: Sphingomonas suaedae (Prokaryotes > Bacteria > Alphaproteobacteria > Sphingomonas)
Genes are placed on KEGG's reference pathway by orthology. The organism may not use every step.
Class: Pathway map

Carbon metabolism is the most basic aspect of life. This map presents an overall view of central carbon metabolism, where the number of carbons is shown for each compound denoted by a circle, excluding a cofactor (CoA, CoM, THF, or THMPT) that is replaced by an asterisk. The map contains carbon utilization pathways of glycolysis (map00010), pentose phosphate pathway (map00030), and citrate cycle (map00020), and six known carbon fixation pathways (map00710 and map00720) as well as some pathways of methane metabolism (map00680). The six carbon fixation pathways are: (1) reductive pentose phosphate cycle (Calvin cycle) in plants and cyanobacteria that perform oxygenic photosynthesis, (2) reductive citrate cycle in photosynthetic green sulfur bacteria and some chemolithoautotrophs, (3) 3-hydroxypropionate bi-cycle in photosynthetic green nonsulfur bacteria, two variants of 4-hydroxybutyrate pathways in Crenarchaeota called (4) hydroxypropionate-hydroxybutyrate cycle and (5) dicarboxylate-hydroxybutyrate cycle, and (6) reductive acetyl-CoA pathway in methanogenic bacteria.

## Glycolysis, core module involving three-carbon compounds (module M00002, complete in this genome)
(1) Glycerone phosphate <=> D-Glyceraldehyde 3-phosphate. D-Glyceraldehyde 3-phosphate <=> Glycerone phosphate (R01015, EC 5.3.1.1). Catalysed by triosephosphate isomerase (TIM): FPZ54_05310.
(2) D-Glyceraldehyde 3-phosphate <=> 3-Phospho-D-glyceroyl phosphate. D-Glyceraldehyde 3-phosphate + Orthophosphate + NAD+ <=> 3-Phospho-D-glyceroyl phosphate + NADH + H+ (R01061, EC 1.2.1.12). Catalysed by glyceraldehyde 3-phosphate dehydrogenase (phosphorylating): gap (FPZ54_19395).
(3) 3-Phospho-D-glyceroyl phosphate <=> 3-Phospho-D-glycerate. ATP + 3-Phospho-D-glycerate <=> ADP + 3-Phospho-D-glyceroyl phosphate (R01512, EC 2.7.2.3). Catalysed by phosphoglycerate kinase: FPZ54_19405.
(4) 3-Phospho-D-glycerate <=> 2-Phospho-D-glycerate. 2-Phospho-D-glycerate <=> 3-Phospho-D-glycerate (R01518, EC 5.4.2.11). Catalysed by 2,3-bisphosphoglycerate-dependent phosphoglycerate mutase: gpmA (FPZ54_10320).
(5) 2-Phospho-D-glycerate <=> Phosphoenolpyruvate. 2-Phospho-D-glycerate <=> Phosphoenolpyruvate + H2O (R00658, EC 4.2.1.11). Catalysed by enolase 1/2/3: FPZ54_02325.
(6) Phosphoenolpyruvate => Pyruvate. ATP + Pyruvate <=> ADP + Phosphoenolpyruvate (R00200, EC 2.7.1.40). Catalysed by pyruvate kinase: pyk (FPZ54_19620).

## Pentose phosphate pathway, non-oxidative phase, fructose-6P => ribose-5P (module M00007, complete in this genome)
(1) D-Fructose 6-phosphate + D-Glyceraldehyde 3-phosphate <=> D-Erythrose 4-phosphate + D-Xylulose 5-phosphate (R01067, EC 2.2.1.1). Catalysed by transketolase: FPZ54_00285, FPZ54_00290, tkt (FPZ54_19390).
(2) D-Erythrose 4-phosphate + D-Fructose 6-phosphate <=> Sedoheptulose 7-phosphate + D-Glyceraldehyde 3-phosphate. Sedoheptulose 7-phosphate + D-Glyceraldehyde 3-phosphate <=> D-Erythrose 4-phosphate + D-Fructose 6-phosphate (R08575, EC 2.2.1.2). Catalysed by transaldolase: fsa (FPZ54_11145).
(3) Sedoheptulose 7-phosphate + D-Glyceraldehyde 3-phosphate <=> D-Ribose 5-phosphate + D-Xylulose 5-phosphate (R01641, EC 2.2.1.1). Catalysed by transketolase: FPZ54_00285, FPZ54_00290, tkt.
(4) D-Xylulose 5-phosphate <=> D-Ribulose 5-phosphate. D-Ribulose 5-phosphate <=> D-Xylulose 5-phosphate (R01529, EC 5.1.3.1). Catalysed by ribulose-phosphate 3-epimerase: FPZ54_14405.
(5) D-Ribulose 5-phosphate <=> D-Ribose 5-phosphate. D-Ribose 5-phosphate <=> D-Ribulose 5-phosphate (R01056, EC 5.3.1.6). Catalysed by ribose 5-phosphate isomerase B: rpiB (FPZ54_15335).

## Entner-Doudoroff pathway, glucose-6P => glyceraldehyde-3P + pyruvate (module M00008, complete in this genome)
(1) beta-D-Glucose 6-phosphate => D-Glucono-1,5-lactone 6-phosphate. beta-D-Glucose 6-phosphate + NADP+ <=> D-Glucono-1,5-lactone 6-phosphate + NADPH + H+ (R02736, EC 1.1.1.363, 1.1.1.49). Catalysed by glucose-6-phosphate 1-dehydrogenase: zwf (FPZ54_04070).
(2) D-Glucono-1,5-lactone 6-phosphate => 6-Phospho-D-gluconate. D-Glucono-1,5-lactone 6-phosphate + H2O <=> 6-Phospho-D-gluconate (R02035, EC 3.1.1.31). Catalysed by 6-phosphogluconolactonase: pgl (FPZ54_04065); 6-phosphogluconolactonase: FPZ54_06355.
(3) 6-Phospho-D-gluconate => 2-Dehydro-3-deoxy-6-phospho-D-gluconate. 6-Phospho-D-gluconate <=> 2-Dehydro-3-deoxy-6-phospho-D-gluconate + H2O (R02036, EC 4.2.1.12). Catalysed by phosphogluconate dehydratase: FPZ54_04060.
(4) 2-Dehydro-3-deoxy-6-phospho-D-gluconate <=> D-Glyceraldehyde 3-phosphate + Pyruvate (R05605, EC 4.1.2.14). Catalysed by 2-dehydro-3-deoxyphosphogluconate aldolase / (4S)-4-hydroxy-2-oxoglutarate aldolase: eda (FPZ54_04050).

## Glycine cleavage system (module M00621, complete in this genome)
(1) Glycine + Lipoylprotein <=> [Protein]-S8-aminomethyldihydrolipoyllysine + CO2 (R03425, EC 1.4.4.2). Catalysed by glycine cleavage system P protein (glycine dehydrogenase) subunit 1: FPZ54_09835; glycine cleavage system P protein (glycine dehydrogenase) subunit 2: FPZ54_09830.
(2) [Protein]-S8-aminomethyldihydrolipoyllysine + Tetrahydrofolate <=> Dihydrolipoylprotein + 5,10-Methylenetetrahydrofolate + Ammonia (R04125, EC 2.1.2.10). Catalysed by glycine cleavage system T protein (aminomethyltransferase): gcvT (FPZ54_09845).
(3) Dihydrolipoylprotein => Lipoylprotein. Dihydrolipoylprotein + NAD+ <=> Lipoylprotein + NADH + H+ (R03815, EC 1.8.1.4). Catalysed by dihydrolipoyl dehydrogenase: lpdA (FPZ54_01070), lpdA (FPZ54_09705).
(4) From the substrate of step 2: Glycine + Tetrahydrofolate => Ammonia + 5,10-Methylenetetrahydrofolate. Glycine + Tetrahydrofolate + NAD+ <=> 5,10-Methylenetetrahydrofolate + Ammonia + CO2 + NADH + H+ (R01221, EC 1.4.1.27). Catalysed by glycine cleavage system P protein (glycine dehydrogenase) subunit 1: FPZ54_09835; glycine cleavage system P protein (glycine dehydrogenase) subunit 2: FPZ54_09830; dihydrolipoyl dehydrogenase: lpdA; glycine cleavage system T protein (aminomethyltransferase): gcvT; glycine cleavage system H protein: gcvH (FPZ54_09840).

## Citrate cycle, first carbon oxidation, oxaloacetate => 2-oxoglutarate (module M00010, complete in this genome)
(1) Oxaloacetate + Acetyl-CoA <=> Citrate. Citrate + CoA <=> Acetyl-CoA + H2O + Oxaloacetate (R00351, EC 2.3.3.1). Catalysed by citrate synthase: gltA (FPZ54_08040).
(2) Citrate => Isocitrate. Citrate <=> cis-Aconitate + H2O (R01325, EC 4.2.1.3). Catalysed by aconitate hydratase A / 2-methylisocitrate dehydratase: acnA (FPZ54_08745). Then: Isocitrate <=> cis-Aconitate + H2O (R01900, EC 4.2.1.3). Catalysed by aconitate hydratase A / 2-methylisocitrate dehydratase: acnA. Alternatively: Citrate <=> Isocitrate (R01324, EC 4.2.1.3). Catalysed by aconitate hydratase A / 2-methylisocitrate dehydratase: acnA.
(3) Isocitrate => 2-Oxoglutarate. Isocitrate + NADP+ <=> Oxalosuccinate + NADPH + H+ (R01899, EC 1.1.1.42). Catalysed by isocitrate dehydrogenase: FPZ54_04980. Then: Oxalosuccinate <=> 2-Oxoglutarate + CO2 (R00268, EC 1.1.1.42). Catalysed by isocitrate dehydrogenase: FPZ54_04980. Alternatively: Isocitrate + NADP+ <=> 2-Oxoglutarate + CO2 + NADPH + H+ (R00267, EC 1.1.1.42). Catalysed by isocitrate dehydrogenase: FPZ54_04980.

## Propanoyl-CoA metabolism, propanoyl-CoA => succinyl-CoA (module M00741, complete in this genome)
(1) Propanoyl-CoA => (S)-Methylmalonyl-CoA. ATP + Propanoyl-CoA + HCO3- <=> ADP + Orthophosphate + (S)-Methylmalonyl-CoA (R01859, EC 6.4.1.3). Catalysed by propionyl-CoA carboxylase alpha subunit: FPZ54_01500; propionyl-CoA carboxylase beta subunit: FPZ54_01455.
(2) (S)-Methylmalonyl-CoA => (R)-Methylmalonyl-CoA. (R)-Methylmalonyl-CoA <=> (S)-Methylmalonyl-CoA (R02765, EC 5.1.99.1). Catalysed by methylmalonyl-CoA/ethylmalonyl-CoA epimerase: mce (FPZ54_01475).
(3) (R)-Methylmalonyl-CoA <=> Succinyl-CoA (R00833, EC 5.4.99.2). Catalysed by methylmalonyl-CoA mutase: scpA (FPZ54_01485).

## Cysteine biosynthesis, serine => cysteine (module M00021, complete in this genome)
(1) L-Serine => O-Acetyl-L-serine. L-Serine + Acetyl-CoA <=> O-Acetyl-L-serine + CoA (R00586, EC 2.3.1.30). Catalysed by serine O-acetyltransferase: FPZ54_04800.
(2) O-Acetyl-L-serine + Hydrogen sulfide => L-Cysteine. O-Acetyl-L-serine + Hydrogen sulfide <=> L-Cysteine + Acetate (R00897, EC 2.5.1.47). Catalysed by cysteine synthase: cysK (FPZ54_00635), FPZ54_07605.

## CAM (Crassulacean acid metabolism), light (module M00169, complete in this genome)
(1) (S)-Malate <=> Pyruvate + CO2. (S)-Malate + NADP+ <=> Pyruvate + CO2 + NADPH + H+ (R00216, EC 1.1.1.40). Catalysed by malate dehydrogenase (oxaloacetate-decarboxylating)(NADP+): FPZ54_06365.
(2) Pyruvate => Phosphoenolpyruvate. ATP + Pyruvate + Orthophosphate <=> AMP + Phosphoenolpyruvate + Diphosphate (R00206, EC 2.7.9.1). Catalysed by pyruvate, orthophosphate dikinase: FPZ54_09935.

## Reductive pentose phosphate cycle (Calvin cycle) (module M00165, partly present)
(1) CO2 + D-Ribulose 1,5-bisphosphate => 3-Phospho-D-glycerate. Reaction R00024. No gene is listed for this step.
(2) 3-Phospho-D-glycerate <=> 3-Phospho-D-glyceroyl phosphate. Reaction R01512 (FPZ54_19405), as in step 3 of module M00002.
(3) 3-Phospho-D-glyceroyl phosphate <=> D-Glyceraldehyde 3-phosphate. Reaction R01061 (gap), as in step 2 of module M00002.
(4) D-Glyceraldehyde 3-phosphate <=> Glycerone phosphate. Reaction R01015 (FPZ54_05310), as in step 1 of module M00002.
(5) D-Glyceraldehyde 3-phosphate + Glycerone phosphate <=> D-Fructose 1,6-bisphosphate. D-Fructose 1,6-bisphosphate <=> Glycerone phosphate + D-Glyceraldehyde 3-phosphate (R01068, EC 4.1.2.13). Catalysed by fructose-bisphosphate aldolase, class I: FPZ54_19415.
(6) D-Fructose 1,6-bisphosphate => D-Fructose 6-phosphate. D-Fructose 1,6-bisphosphate + H2O <=> D-Fructose 6-phosphate + Orthophosphate (R00762, EC 3.1.3.11). Catalysed by fructose-1,6-bisphosphatase II / sedoheptulose-1,7-bisphosphatase: glpX (FPZ54_18195).
(7) D-Fructose 6-phosphate + D-Glyceraldehyde 3-phosphate <=> D-Erythrose 4-phosphate + D-Xylulose 5-phosphate. Reaction R01067 (FPZ54_00285, FPZ54_00290, tkt), as in step 1 of module M00007.
(8) D-Erythrose 4-phosphate + Glycerone phosphate => Sedoheptulose 1,7-bisphosphate. Sedoheptulose 1,7-bisphosphate <=> Glycerone phosphate + D-Erythrose 4-phosphate (R01829, EC 4.1.2.13). Catalysed by fructose-bisphosphate aldolase, class I: FPZ54_19415.
(9) From the product of step 7: D-Erythrose 4-phosphate + D-Fructose 6-phosphate <=> Sedoheptulose 7-phosphate + D-Glyceraldehyde 3-phosphate. Reaction R08575 (fsa), as in step 2 of module M00007.
(10) From the product of step 8: Sedoheptulose 1,7-bisphosphate => Sedoheptulose 7-phosphate. Sedoheptulose 1,7-bisphosphate + H2O <=> Sedoheptulose 7-phosphate + Orthophosphate (R01845, EC 3.1.3.11, 3.1.3.37). Catalysed by fructose-1,6-bisphosphatase II / sedoheptulose-1,7-bisphosphatase: glpX.
(11) Sedoheptulose 7-phosphate + D-Glyceraldehyde 3-phosphate <=> D-Ribose 5-phosphate + D-Xylulose 5-phosphate. Reaction R01641 (FPZ54_00285, FPZ54_00290, tkt), as in step 3 of module M00007.
(12) D-Ribose 5-phosphate <=> D-Ribulose 5-phosphate. Reaction R01056 (rpiB), as in step 5 of module M00007.
(13) From the product of step 11: D-Xylulose 5-phosphate <=> D-Ribulose 5-phosphate. Reaction R01529 (FPZ54_14405), as in step 4 of module M00007.
(14) D-Ribulose 5-phosphate => D-Ribulose 1,5-bisphosphate. Reaction R01523. No gene is listed for this step.

## Pentose phosphate pathway (Pentose phosphate cycle) (module M00004, partly present)
(1) beta-D-Glucose 6-phosphate => D-Glucono-1,5-lactone 6-phosphate. Reaction R02736 (zwf), as in step 1 of module M00008. Alternatively: beta-D-Glucose 6-phosphate + NAD+ <=> D-Glucono-1,5-lactone 6-phosphate + NADH + H+ (R10907, EC 1.1.1.363). Catalysed by glucose-6-phosphate 1-dehydrogenase: zwf.
(2) D-Glucono-1,5-lactone 6-phosphate => 6-Phospho-D-gluconate. Reaction R02035 (pgl, FPZ54_06355), as in step 2 of module M00008.
(3) 6-Phospho-D-gluconate => D-Ribulose 5-phosphate. Reaction R01528 or R10221. No gene is listed for this step.
(4) D-Ribulose 5-phosphate <=> D-Xylulose 5-phosphate. Reaction R01529 (FPZ54_14405), as in step 4 of module M00007.
(5) From the product of step 3: D-Ribulose 5-phosphate <=> D-Ribose 5-phosphate. Reaction R01056 (rpiB), as in step 5 of module M00007.
(6) D-Ribose 5-phosphate + D-Xylulose 5-phosphate <=> Sedoheptulose 7-phosphate + D-Glyceraldehyde 3-phosphate. Reaction R01641 (FPZ54_00285, FPZ54_00290, tkt), as in step 3 of module M00007.
(7) Sedoheptulose 7-phosphate + D-Glyceraldehyde 3-phosphate <=> D-Erythrose 4-phosphate + D-Fructose 6-phosphate. Reaction R08575 (fsa), as in step 2 of module M00007.
(8) D-Erythrose 4-phosphate + D-Xylulose 5-phosphate <=> D-Fructose 6-phosphate + D-Glyceraldehyde 3-phosphate. Reaction R01067 (FPZ54_00285, FPZ54_00290, tkt), as in step 1 of module M00007.
(9) D-Fructose 6-phosphate <=> alpha-D-Glucose 6-phosphate. alpha-D-Glucose 6-phosphate <=> D-Fructose 6-phosphate (R13199, EC 5.3.1.9). Catalysed by glucose-6-phosphate isomerase: FPZ54_12970.
(10) alpha-D-Glucose 6-phosphate <=> beta-D-Glucose 6-phosphate (R02739, EC 5.3.1.9). Catalysed by glucose-6-phosphate isomerase: FPZ54_12970.

## Reductive citrate cycle (Arnon-Buchanan cycle) (module M00173, partly present)
(1) Acetyl-CoA <=> Pyruvate. 2 Reduced ferredoxin + Acetyl-CoA + CO2 + 2 H+ <=> 2 Oxidized ferredoxin + Pyruvate + CoA (R01196, EC 1.2.7.11). Catalysed by 2-oxoglutarate/2-oxoacid ferredoxin oxidoreductase subunit alpha: FPZ54_04130; 2-oxoglutarate/2-oxoacid ferredoxin oxidoreductase subunit beta: FPZ54_04135.
(2) Pyruvate => Phosphoenolpyruvate. Reaction R00206 (FPZ54_09935), as in step 2 of module M00169.
(3) Phosphoenolpyruvate => Oxaloacetate. Orthophosphate + Oxaloacetate <=> H2O + Phosphoenolpyruvate + CO2 (R00345, EC 4.1.1.31). Catalysed by phosphoenolpyruvate carboxylase: FPZ54_18200.
(4) Oxaloacetate <=> (S)-Malate. Reaction R00342. No gene is listed for this step.
(5) (S)-Malate <=> Fumarate. (S)-Malate <=> Fumarate + H2O (R01082, EC 4.2.1.2). Catalysed by fumarate hydratase, class I: FPZ54_18475; fumarate hydratase, class II: fumC (FPZ54_08630).
(6) Fumarate <=> Succinate. Quinone + Succinate <=> Hydroquinone + Fumarate (R02164, EC 1.3.5.1). Catalysed by succinate dehydrogenase flavoprotein subunit: FPZ54_09610; succinate dehydrogenase iron-sulfur subunit: FPZ54_09650; succinate dehydrogenase cytochrome b subunit: sdhC (FPZ54_09600); succinate dehydrogenase membrane anchor subunit: sdhD (FPZ54_09605).
(7) Succinate <=> Succinyl-CoA. ATP + Succinate + CoA <=> ADP + Orthophosphate + Succinyl-CoA (R00405, EC 6.2.1.5). Catalysed by succinyl-CoA synthetase alpha subunit: sucD (FPZ54_09685); succinyl-CoA synthetase beta subunit: sucC (FPZ54_15435).
(8) Succinyl-CoA <=> 2-Oxoglutarate. 2 Reduced ferredoxin + Succinyl-CoA + CO2 + 2 H+ <=> 2 Oxidized ferredoxin + 2-Oxoglutarate + CoA (R01197, EC 1.2.7.11, 1.2.7.3). Catalysed by 2-oxoglutarate/2-oxoacid ferredoxin oxidoreductase subunit alpha: FPZ54_04130; 2-oxoglutarate/2-oxoacid ferredoxin oxidoreductase subunit beta: FPZ54_04135.
(9) 2-Oxoglutarate <=> Isocitrate. Reaction R00267 (FPZ54_04980), as in step 3 of module M00010.
(10) Isocitrate => cis-Aconitate. Reaction R01900 (acnA), as in step 2 of module M00010.
(11) cis-Aconitate => Citrate. Reaction R01325 (acnA), as in step 2 of module M00010.
(12) Citrate => (3S)-Citryl-CoA. Reaction R01322. No gene is listed for this step.
(13) (3S)-Citryl-CoA => Oxaloacetate + Acetyl-CoA. Reaction R00354. No gene is listed for this step.

## Ethylmalonyl pathway (module M00373, partly present)
(1) Acetyl-CoA <=> Acetoacetyl-CoA. 2 Acetyl-CoA <=> CoA + Acetoacetyl-CoA (R00238, EC 2.3.1.9). Catalysed by acetyl-CoA C-acetyltransferase: FPZ54_08280, FPZ54_10825, FPZ54_11465.
(2) Acetoacetyl-CoA <=> (R)-3-Hydroxybutanoyl-CoA. (R)-3-Hydroxybutanoyl-CoA + NADP+ <=> Acetoacetyl-CoA + NADPH + H+ (R01977, EC 1.1.1.36). Catalysed by acetoacetyl-CoA reductase: phbB (FPZ54_11300).
(3) (R)-3-Hydroxybutanoyl-CoA <=> Crotonoyl-CoA. Reaction R03027. No gene is listed for this step.
(4) Crotonoyl-CoA => (2S)-Ethylmalonyl-CoA. Reaction R09291. No gene is listed for this step.
(5) (2S)-Ethylmalonyl-CoA <=> (2R)-Ethylmalonyl-CoA (R09979, EC 5.1.99.1). Catalysed by methylmalonyl-CoA/ethylmalonyl-CoA epimerase: mce.
(6) (2R)-Ethylmalonyl-CoA => (2S)-Methylsuccinyl-CoA. Reaction R09292. No gene is listed for this step.
(7) (2S)-Methylsuccinyl-CoA => 2-Methylfumaryl-CoA. Reaction R09293. No gene is listed for this step.
(8) 2-Methylfumaryl-CoA <=> L-erythro-3-Methylmalyl-CoA. Reaction R05076. No gene is listed for this step.
(9) L-erythro-3-Methylmalyl-CoA <=> Propanoyl-CoA + Glyoxylate. Reaction R00934. No gene is listed for this step.
(10) Glyoxylate <=> L-Malyl-CoA. Reaction R00473. No gene is listed for this step.
(11) L-Malyl-CoA => (S)-Malate. L-Malyl-CoA + H2O <=> (S)-Malate + CoA (R10612, EC 3.1.2.30). Catalysed by (3S)-malyl-CoA thioesterase: FPZ54_04690.
(12) From the product of step 9: Propanoyl-CoA => (S)-Methylmalonyl-CoA. Reaction R01859 (FPZ54_01500, FPZ54_01455), as in step 1 of module M00741.
(13) (S)-Methylmalonyl-CoA => (R)-Methylmalonyl-CoA. Reaction R02765 (mce), as in step 2 of module M00741.
(14) (R)-Methylmalonyl-CoA => Succinyl-CoA. Reaction R00833 (scpA), as in step 3 of module M00741.

## Glyoxylate cycle (module M00012, partly present)
(1) Acetyl-CoA + Oxaloacetate <=> Citrate. Reaction R00351 (gltA), as in step 1 of module M00010.
(2) Citrate => cis-Aconitate. Reaction R01325 (acnA), as in step 2 of module M00010.
(3) cis-Aconitate => Isocitrate. Reaction R01900 (acnA), as in step 2 of module M00010.
(4) Isocitrate => Glyoxylate. Isocitrate <=> Succinate + Glyoxylate (R00479, EC 4.1.3.1). Catalysed by isocitrate/methylisocitrate lyase: FPZ54_13025.
(5) Acetyl-CoA + Glyoxylate => (S)-Malate. (S)-Malate + CoA <=> Acetyl-CoA + H2O + Glyoxylate (R00472, EC 2.3.3.9). Catalysed by malate synthase: FPZ54_10635. Alternatively: L-Malyl-CoA <=> Acetyl-CoA + Glyoxylate (R00473). No gene is listed for this reaction. Then: Reaction R10612 (FPZ54_04690), as in step 11 of module M00373.
(6) (S)-Malate <=> Oxaloacetate. Reaction R00342. No gene is listed for this step.

## Serine biosynthesis, glycerate-3P => serine (module M00020, partly present)
(1) 3-Phospho-D-glycerate => 3-Phosphonooxypyruvate. 3-Phospho-D-glycerate + NAD+ <=> 3-Phosphonooxypyruvate + NADH + H+ (R01513, EC 1.1.1.95). Catalysed by D-3-phosphoglycerate dehydrogenase / 2-oxoglutarate reductase: FPZ54_14235, FPZ54_15920.
(2) 3-Phosphonooxypyruvate => O-Phospho-L-serine. O-Phospho-L-serine + 2-Oxoglutarate <=> 3-Phosphonooxypyruvate + L-Glutamate (R04173, EC 2.6.1.52). Catalysed by phosphoserine aminotransferase: FPZ54_14230.
(3) O-Phospho-L-serine => L-Serine. Reaction R00582. No gene is listed for this step.

## Further reactions
* Acetyl-CoA => Malonyl-CoA. ATP + Acetyl-CoA + HCO3- <=> ADP + Orthophosphate + Malonyl-CoA (R00742, EC 6.4.1.2). Catalysed by acetyl-CoA carboxylase, biotin carboxylase subunit: accC (FPZ54_04305); acetyl-CoA carboxylase carboxyl transferase subunit alpha: FPZ54_00030; acetyl-CoA carboxylase carboxyl transferase subunit beta: FPZ54_05210; acetyl-CoA carboxylase biotin carboxyl carrier protein: accB (FPZ54_04310).
* (S)-3-Hydroxybutanoyl-CoA <=> Acetoacetyl-CoA. (S)-3-Hydroxybutanoyl-CoA + NAD+ <=> Acetoacetyl-CoA + NADH + H+ (R01975, EC 1.1.1.35). Catalysed by 3-hydroxyacyl-CoA dehydrogenase: FPZ54_19095.
* alpha-D-Glucose => alpha-D-Glucose 6-phosphate. ATP + alpha-D-Glucose <=> ADP + alpha-D-Glucose 6-phosphate (R01786, EC 2.7.1.2). Catalysed by glucokinase: glk (FPZ54_04055).
* Hydrogen peroxide => Oxygen. 2 Hydrogen peroxide <=> Oxygen + 2 H2O (R00009, EC 1.11.1.6). Catalysed by catalase: FPZ54_05265.
* Glycine => L-Serine. 5,10-Methylenetetrahydrofolate + Glycine + H2O <=> Tetrahydrofolate + L-Serine (R00945, EC 2.1.2.1). Catalysed by glycine hydroxymethyltransferase: FPZ54_15340.
* D-Glycerate => 3-Phospho-D-glycerate. ATP + D-Glycerate <=> ADP + 3-Phospho-D-glycerate (R01514, EC 2.7.1.31). Catalysed by D-glycerate 3-kinase: FPZ54_00400.
* D-Glycerate => 2-Phospho-D-glycerate. D-Glycerate + ATP <=> 2-Phospho-D-glycerate + ADP (R08572, EC 2.7.1.165). Catalysed by glycerate 2-kinase: FPZ54_15925.
* Acetate => Acetyl-CoA. ATP + Acetate + CoA <=> AMP + Diphosphate + Acetyl-CoA (R00235, EC 6.2.1.1). Catalysed by acetyl-CoA synthetase: acs (FPZ54_05710).
* 10-Formyltetrahydrofolate => 5,10-Methenyltetrahydrofolate. 5,10-Methenyltetrahydrofolate + H2O <=> 10-Formyltetrahydrofolate + H+ (R01655, EC 3.5.4.9). Catalysed by methylenetetrahydrofolate dehydrogenase (NADP+) / methenyltetrahydrofolate cyclohydrolase: folD (FPZ54_17590).
* 5,10-Methenyltetrahydrofolate => 5,10-Methylenetetrahydrofolate. 5,10-Methylenetetrahydrofolate + NADP+ <=> 5,10-Methenyltetrahydrofolate + NADPH (R01220, EC 1.5.1.5). Catalysed by methylenetetrahydrofolate dehydrogenase (NADP+) / methenyltetrahydrofolate cyclohydrolase: folD.
* 5,10-Methylenetetrahydrofolate => 5-Methyltetrahydrofolate. 5-Methyltetrahydrofolate + NAD+ <=> 5,10-Methylenetetrahydrofolate + NADH + H+ (R07168, EC 1.5.1.54). Catalysed by methylenetetrahydrofolate reductase (NADH): metF (FPZ54_08370), FPZ54_17720.
* 3-Oxopropanoate => Acetyl-CoA. 3-Oxopropanoate + CoA + NAD+ <=> Acetyl-CoA + CO2 + NADH + H+ (R00705, EC 1.2.1.18, 1.2.1.27). Catalysed by malonate-semialdehyde dehydrogenase (acetylating) / methylmalonate-semialdehyde dehydrogenase: FPZ54_00885.
* 3-Oxopropanoate => Acetyl-CoA. 3-Oxopropanoate + CoA + NADP+ <=> Acetyl-CoA + CO2 + NADPH + H+ (R00706, EC 1.2.1.18). Catalysed by malonate-semialdehyde dehydrogenase (acetylating) / methylmalonate-semialdehyde dehydrogenase: FPZ54_00885.
* 2-Dehydro-3-deoxy-D-gluconate => 2-Dehydro-3-deoxy-6-phospho-D-gluconate. ATP + 2-Dehydro-3-deoxy-D-gluconate <=> ADP + 2-Dehydro-3-deoxy-6-phospho-D-gluconate (R01541, EC 2.7.1.45). Catalysed by 2-dehydro-3-deoxygluconokinase: FPZ54_10685.
* Oxaloacetate => Phosphoenolpyruvate. ATP + Oxaloacetate <=> ADP + Phosphoenolpyruvate + CO2 (R00341, EC 4.1.1.49). Catalysed by phosphoenolpyruvate carboxykinase (ATP): FPZ54_18910.
* D-Ribose 5-phosphate <=> 5-Phospho-alpha-D-ribose 1-diphosphate. ATP + D-Ribose 5-phosphate <=> AMP + 5-Phospho-alpha-D-ribose 1-diphosphate (R01049, EC 2.7.6.1). Catalysed by ribose-phosphate pyrophosphokinase: FPZ54_15415.
* (Z)-But-2-ene-1,2,3-tricarboxylate <=> (2S,3R)-3-Hydroxybutane-1,2,3-tricarboxylate. (2S,3R)-3-Hydroxybutane-1,2,3-tricarboxylate <=> (Z)-But-2-ene-1,2,3-tricarboxylate + H2O (R04425, EC 4.2.1.99). Catalysed by aconitate hydratase A / 2-methylisocitrate dehydratase: acnA.
* Pyruvate => Acetyl-CoA. Pyruvate + CoA + NAD+ <=> Acetyl-CoA + CO2 + NADH + H+ (R00209, EC 1.2.1.104). Catalysed by pyruvate dehydrogenase E1 component subunit alpha: pdhA (FPZ54_02335); pyruvate dehydrogenase E1 component subunit beta: FPZ54_02340; dihydrolipoyl dehydrogenase: lpdA; pyruvate dehydrogenase E2 component (dihydrolipoyllysine-residue acetyltransferase): FPZ54_01050.
* (S)-3-Hydroxybutanoyl-CoA <=> Acetoacetyl-CoA. (S)-3-Hydroxybutanoyl-CoA + NADP+ <=> Acetoacetyl-CoA + NADPH + H+ (R01976, EC 1.1.1.157). Catalysed by 3-hydroxybutyryl-CoA dehydrogenase: FPZ54_12615, FPZ54_17630.
* 2-Oxoglutarate => Succinyl-CoA. 2-Oxoglutarate + CoA + NAD+ <=> Succinyl-CoA + CO2 + NADH + H+ (R08549, EC 1.2.1.105). Catalysed by 2-oxoglutarate dehydrogenase E1 component: FPZ54_09690; dihydrolipoyl dehydrogenase: lpdA; 2-oxoglutarate dehydrogenase E2 component (dihydrolipoamide succinyltransferase): odhB (FPZ54_09695).
* alpha-D-Glucose 6-phosphate <=> beta-D-Fructose 6-phosphate (R02740, EC 5.3.1.9). Catalysed by glucose-6-phosphate isomerase: FPZ54_12970.
* L-Serine => Ammonia + Pyruvate. L-Serine <=> Pyruvate + Ammonia (R00220, EC 4.3.1.17, 4.3.1.19). Catalysed by L-serine dehydratase: FPZ54_05100; threonine dehydratase: FPZ54_00965, FPZ54_01270.
* Formaldehyde => Formate. S-Formylglutathione + H2O <=> Formate + Glutathione (R00527, EC 3.1.2.12). Catalysed by S-formylglutathione hydrolase: fghA (FPZ54_12105).
* Formaldehyde => Formate. S-(Hydroxymethyl)glutathione + NAD+ <=> S-Formylglutathione + NADH + H+ (R06983, EC 1.1.1.284). Catalysed by S-(hydroxymethyl)glutathione dehydrogenase / alcohol dehydrogenase: FPZ54_12120, FPZ54_19050.

## Modules complete in this genome
* Cysteine biosynthesis, serine => cysteine (M00021)
* Citrate cycle, first carbon oxidation, oxaloacetate => 2-oxoglutarate (M00010)
* Glycolysis, core module involving three-carbon compounds (M00002)
* PRPP biosynthesis, ribose-5P => PRPP (M00005)
* Pentose phosphate pathway, non-oxidative phase, fructose-6P => ribose-5P (M00007)
* Entner-Doudoroff pathway, glucose-6P => glyceraldehyde-3P + pyruvate (M00008)
* Propanoyl-CoA metabolism, propanoyl-CoA => succinyl-CoA (M00741)
* Glycine cleavage system (M00621)
* Pyruvate oxidation, pyruvate => acetyl-CoA (M00307)
* CAM (Crassulacean acid metabolism), light (M00169)
